One subsystem of AGORA2 Streptococcus agalactiae BSU253, a genome-scale metabolic model of Streptococcus agalactiae BSU253, version 2.01: 19 reactions and 25 genes.

reaction | equation | compartment | EC | gene rule | PMID
1-Pyrroline-4-hydroxy-2-carboxylate aminohydrolase (decyclizing) | 1-Pyrroline-4-hydroxy-2-carboxylate + Water + proton <=> 2,5-Dioxopentanoate + Ammonium | cytosol | 3.5.4.22 | SAG0098_RS114240 | -
5-deoxyadenosine nuclosidase | 5-Deoxyadenosine + Water => 5-deoxyribose + Adenine | cytosol | - | - | -
Adenosylmethionine Decarboxylase | S-Adenosyl-L-methionine + proton => S-Adenosylmethioninamine + Carbon dioxide | cytosol | 4.1.1.50 | - | -
L-Arginine:glycine amidinotransferase | 4-Aminobutanoate + L-arginine <=> 4-Guanidinobutanoate + Ornithine | cytosol | - | SAG0098_RS117500 or SAG0098_RS112045 or fsa | -
ornithine transaminase | 2-Oxoglutarate + Ornithine => L-Glutamate 5-semialdehyde + L-glutamate | cytosol | 2.6.1.13 | - | -
Glutamate-5-semialdehyde dehydrogenase, reversible | L-Glutamate 5-phosphate + proton + Nicotinamide adenine dinucleotide phosphate - reduced <=> L-Glutamate 5-semialdehyde + Nicotinamide adenine dinucleotide phosphate + hydrogenphosphate | cytosol | 1.2.1.41 | 1105281.3.360.peg | -
glutamate 5-kinase | ATP + L-glutamate => ADP + L-Glutamate 5-phosphate | cytosol | 2.7.2.11 | 1105281.3.361.peg | -
Arginine deiminase | L-arginine + Water => L-citrulline + Ammonium | cytosol | 3.5.3.6 | (WP_000194841.1 or SAG0098_RS118000) or (SAG0098_RS118000 or WP_000194841.1) | -
Carbamate kinase | ATP + Carbon dioxide + Ammonium <=> ADP + Carbamoyl phosphate + 2 proton | cytosol | 2.7.2.2 | SAG0098_RS118020 or WP_000237848.1 or SAG0098_RS117815 or arcC | -
N-acetylornithine carbamoyltransferase | N(2)-acetyl-L-ornithine + Carbamoyl phosphate => N-Acetyl-L-citrulline + hydrogenphosphate | cytosol | 2.1.3.9 | WP_001203828.1 or SAG0098_RS117245 or WP_000141871.1 | -
Creatinine iminohydrolase | creatinine + Water + proton <=> N-Methylhydantoin + Ammonium | cytosol | - | SAG0098_RS114230 | -
L-Erythro-4-Hydroxyglutamate:2-Oxoglutarate Aminotransferase | 2-Oxoglutarate + erythro-4-hydroxy-L-glutamate(1-) => 4-hydroxy-2-oxoglutarate(2-) + L-glutamate | cytosol | 2.6.1.1 | QOR44_RS02875 or SAG0098_RS116625 | -
2-dehydro-3-deoxy-phosphogluconate aldolase | 4-hydroxy-2-oxoglutarate(2-) <=> glyoxylate + Pyruvate | cytosol | 4.1.2.14 | ((SAG0098_RS115810 or SAG0098_RS114465) and (SAG0098_RS114465 or SAG0098_RS115810)) or (SAG0098_RS114465 or SAG0098_RS115810) | -
gamma-glutamyl-gamma aminobutyric acid dehydrogenase | gamma-glutamyl-gamma-butyraldehyde + Water + Nicotinamide adenine dinucleotide phosphate <=> gamma-glutamyl-gamma aminobutyric acid + 2 proton + Nicotinamide adenine dinucleotide phosphate - reduced | cytosol | 1.2.1.- | SAG0098_RS112825 or WP_000542452.1 | -
Gamma-glutamyl-gamma aminobutyric acid dehydrogenase, NAD | gamma-glutamyl-gamma-butyraldehyde + Water + Nicotinamide adenine dinucleotide <=> gamma-glutamyl-gamma aminobutyric acid + 2 proton + Nicotinamide adenine dinucleotide - reduced | cytosol | 1.2.1.- | SAG0098_RS112825 or WP_000542452.1 | -
methylthioadenosine nucleosidase | 5-Methylthioadenosine + Water => 5-Methylthio-D-ribose + Adenine | cytosol | 3.2.2.16 | SAG0098_RS110830 and SAG0098_RS110830 | -
L-ProlineNADP+ 5-oxidoreductase | Nicotinamide adenine dinucleotide phosphate + L-proline <=> 1-Pyrroline-5-carboxylate + 2 proton + Nicotinamide adenine dinucleotide phosphate - reduced | cytosol | 1.5.1.2 | proC or SAG0098_RS114810 | -
L-ProlineNAD+ 5-Oxidoreductase | Nicotinamide adenine dinucleotide + L-proline => 1-Pyrroline-5-carboxylate + 2 proton + Nicotinamide adenine dinucleotide - reduced | cytosol | 1.5.1.2, 1.5.99.8 | proC or SAG0098_RS114810 | -
Succinylarginine dihydrolase | 2 Water + 2 proton + N2-Succinyl-L-arginine => Carbon dioxide + 2 Ammonium + N2-Succinyl-L-ornithine | cytosol | 2.6.1.69 | WP_000194841.1 or SAG0098_RS118000 | -

Subsystem: Arginine and proline metabolism